Pathway: Metabolic pathways - Bythopirellula goksoeyrii (part 1 of 7)
KEGG pathway bgok01100
Organism: Bythopirellula goksoeyrii (Prokaryotes > Bacteria > Planctomycetota > Bythopirellula)
The steps and any description are KEGG's general ones. This genome's genes are matched to them by orthology.
Class: Pathway map

[Fatty acid biosynthesis, elongation (module M00083, complete in this genome)]
(1) Acetyl-[acyl-carrier protein] + Malonyl-[acyl-carrier protein] <=> Acetoacetyl-[acp]. Acetyl-[acyl-carrier protein] + Malonyl-[acyl-carrier protein] <=> Acetoacetyl-[acp] + CO2 + Acyl-carrier protein (R04355, EC 2.3.1.179). Catalysed by 3-oxoacyl-[acyl-carrier-protein] synthase II: fabF_1 (Pr1d_08280), fabF_2 (Pr1d_23000), fabF_3 (Pr1d_44020), fabF_4 (Pr1d_44300), fabF_5 (Pr1d_52710).
(2) Acetoacetyl-[acp] <=> (3R)-3-Hydroxybutanoyl-[acyl-carrier protein]. (3R)-3-Hydroxybutanoyl-[acyl-carrier protein] + NADP+ <=> Acetoacetyl-[acp] + NADPH + H+ (R04533, EC 1.1.1.100). Catalysed by 3-oxoacyl-[acyl-carrier protein] reductase: fabG_2 (Pr1d_10630), fabG_5 (Pr1d_28120), ycdF (Pr1d_37690), fabG_7 (Pr1d_44000), gdh (Pr1d_50290).
(3) (3R)-3-Hydroxybutanoyl-[acyl-carrier protein] <=> But-2-enoyl-[acyl-carrier protein]. (3R)-3-Hydroxybutanoyl-[acyl-carrier protein] <=> But-2-enoyl-[acyl-carrier protein] + H2O (R04428, EC 4.2.1.59). Catalysed by 3-hydroxyacyl-[acyl-carrier-protein] dehydratase: fabZ_1 (Pr1d_02390), fabZ_2 (Pr1d_22940), fabZ_3 (Pr1d_52720), fabZ_4 (Pr1d_52740).
(4) But-2-enoyl-[acyl-carrier protein] <=> Butyryl-[acp]. Butyryl-[acp] + NAD+ <=> But-2-enoyl-[acyl-carrier protein] + NADH + H+ (R04429, EC 1.3.1.9). Catalysed by enoyl-[acyl-carrier protein] reductase I: fabI_1 (Pr1d_02230), fabI_2 (Pr1d_22930). Alternatively: Butyryl-[acp] + NADP+ <=> But-2-enoyl-[acyl-carrier protein] + NADPH + H+ (R04430, EC 1.3.1.10, 1.3.1.104). Catalysed by enoyl-[acyl-carrier protein] reductase I: fabI_1, fabI_2; enoyl-[acyl-carrier protein] reductase III: fabL_1 (Pr1d_23790).
(5) Butyryl-[acp] + Malonyl-[acyl-carrier protein] <=> 3-Oxohexanoyl-[acp]. Butyryl-[acp] + Malonyl-[acyl-carrier protein] <=> 3-Oxohexanoyl-[acp] + CO2 + Acyl-carrier protein (R04952, EC 2.3.1.179). Catalysed by 3-oxoacyl-[acyl-carrier-protein] synthase II: fabF_1, fabF_2, fabF_3, fabF_4, fabF_5.
(6) 3-Oxohexanoyl-[acp] <=> (3R)-3-Hydroxyhexanoyl-[acyl-carrier protein]. (3R)-3-Hydroxyhexanoyl-[acyl-carrier protein] + NADP+ <=> 3-Oxohexanoyl-[acp] + NADPH + H+ (R04953, EC 1.1.1.100). Catalysed by 3-oxoacyl-[acyl-carrier protein] reductase: fabG_2, fabG_5, ycdF, fabG_7, gdh.
(7) (3R)-3-Hydroxyhexanoyl-[acyl-carrier protein] <=> trans-Hex-2-enoyl-[acp]. (3R)-3-Hydroxyhexanoyl-[acyl-carrier protein] <=> trans-Hex-2-enoyl-[acp] + H2O (R04954, EC 4.2.1.59). Catalysed by 3-hydroxyacyl-[acyl-carrier-protein] dehydratase: fabZ_1, fabZ_2, fabZ_3, fabZ_4.
(8) trans-Hex-2-enoyl-[acp] <=> Hexanoyl-[acp]. Hexanoyl-[acp] + NAD+ <=> trans-Hex-2-enoyl-[acp] + NADH + H+ (R04955, EC 1.3.1.9). Catalysed by enoyl-[acyl-carrier protein] reductase I: fabI_1, fabI_2. Alternatively: Hexanoyl-[acp] + NADP+ <=> trans-Hex-2-enoyl-[acp] + NADPH + H+ (R04956, EC 1.3.1.10, 1.3.1.104). Catalysed by enoyl-[acyl-carrier protein] reductase I: fabI_1, fabI_2; enoyl-[acyl-carrier protein] reductase III: fabL_1.
(9) Hexanoyl-[acp] + Malonyl-[acyl-carrier protein] <=> 3-Oxooctanoyl-[acp]. Hexanoyl-[acp] + Malonyl-[acyl-carrier protein] <=> 3-Oxooctanoyl-[acp] + CO2 + Acyl-carrier protein (R04957, EC 2.3.1.179). Catalysed by 3-oxoacyl-[acyl-carrier-protein] synthase II: fabF_1, fabF_2, fabF_3, fabF_4, fabF_5.
(10) 3-Oxooctanoyl-[acp] <=> (3R)-3-Hydroxyoctanoyl-[acyl-carrier protein]. (3R)-3-Hydroxyoctanoyl-[acyl-carrier protein] + NADP+ <=> 3-Oxooctanoyl-[acp] + NADPH + H+ (R04536, EC 1.1.1.100). Catalysed by 3-oxoacyl-[acyl-carrier protein] reductase: fabG_2, fabG_5, ycdF, fabG_7, gdh.
(11) (3R)-3-Hydroxyoctanoyl-[acyl-carrier protein] <=> trans-Oct-2-enoyl-[acp]. (3R)-3-Hydroxyoctanoyl-[acyl-carrier protein] <=> trans-Oct-2-enoyl-[acp] + H2O (R04537, EC 4.2.1.59). Catalysed by 3-hydroxyacyl-[acyl-carrier-protein] dehydratase: fabZ_1, fabZ_2, fabZ_3, fabZ_4.
(12) trans-Oct-2-enoyl-[acp] <=> Octanoyl-[acp]. Octanoyl-[acp] + NAD+ <=> trans-Oct-2-enoyl-[acp] + NADH + H+ (R04958, EC 1.3.1.9). Catalysed by enoyl-[acyl-carrier protein] reductase I: fabI_1, fabI_2. Alternatively: Octanoyl-[acp] + NADP+ <=> trans-Oct-2-enoyl-[acp] + NADPH + H+ (R04959, EC 1.3.1.10, 1.3.1.104). Catalysed by enoyl-[acyl-carrier protein] reductase I: fabI_1, fabI_2; enoyl-[acyl-carrier protein] reductase III: fabL_1.
(13) Octanoyl-[acp] + Malonyl-[acyl-carrier protein] <=> 3-Oxodecanoyl-[acp]. Octanoyl-[acp] + Malonyl-[acyl-carrier protein] <=> 3-Oxodecanoyl-[acp] + CO2 + Acyl-carrier protein (R04960, EC 2.3.1.179). Catalysed by 3-oxoacyl-[acyl-carrier-protein] synthase II: fabF_1, fabF_2, fabF_3, fabF_4, fabF_5.
(14) 3-Oxodecanoyl-[acp] <=> (3R)-3-Hydroxydecanoyl-[acyl-carrier protein]. (3R)-3-Hydroxydecanoyl-[acyl-carrier protein] + NADP+ <=> 3-Oxodecanoyl-[acp] + NADPH (R04534, EC 1.1.1.100). Catalysed by 3-oxoacyl-[acyl-carrier protein] reductase: fabG_2, fabG_5, ycdF, fabG_7, gdh.
(15) (3R)-3-Hydroxydecanoyl-[acyl-carrier protein] <=> trans-Dec-2-enoyl-[acp]. (3R)-3-Hydroxydecanoyl-[acyl-carrier protein] <=> trans-Dec-2-enoyl-[acp] + H2O (R04535, EC 4.2.1.59). Catalysed by 3-hydroxyacyl-[acyl-carrier-protein] dehydratase: fabZ_1, fabZ_2, fabZ_3, fabZ_4.
(16) trans-Dec-2-enoyl-[acp] <=> Decanoyl-[acp]. Decanoyl-[acp] + NAD+ <=> trans-Dec-2-enoyl-[acp] + NADH + H+ (R04961, EC 1.3.1.9). Catalysed by enoyl-[acyl-carrier protein] reductase I: fabI_1, fabI_2. Alternatively: Decanoyl-[acp] + NADP+ <=> trans-Dec-2-enoyl-[acp] + NADPH + H+ (R04962, EC 1.3.1.10, 1.3.1.104). Catalysed by enoyl-[acyl-carrier protein] reductase I: fabI_1, fabI_2; enoyl-[acyl-carrier protein] reductase III: fabL_1.
(17) Decanoyl-[acp] + Malonyl-[acyl-carrier protein] <=> 3-Oxododecanoyl-[acp]. Decanoyl-[acp] + Malonyl-[acyl-carrier protein] <=> 3-Oxododecanoyl-[acp] + CO2 + Acyl-carrier protein (R04963, EC 2.3.1.179). Catalysed by 3-oxoacyl-[acyl-carrier-protein] synthase II: fabF_1, fabF_2, fabF_3, fabF_4, fabF_5.
(18) 3-Oxododecanoyl-[acp] <=> (3R)-3-Hydroxydodecanoyl-[acyl-carrier protein]. (3R)-3-Hydroxydodecanoyl-[acyl-carrier protein] + NADP+ <=> 3-Oxododecanoyl-[acp] + NADPH + H+ (R04964, EC 1.1.1.100). Catalysed by 3-oxoacyl-[acyl-carrier protein] reductase: fabG_2, fabG_5, ycdF, fabG_7, gdh.
(19) (3R)-3-Hydroxydodecanoyl-[acyl-carrier protein] <=> trans-Dodec-2-enoyl-[acp]. (3R)-3-Hydroxydodecanoyl-[acyl-carrier protein] <=> trans-Dodec-2-enoyl-[acp] + H2O (R04965, EC 4.2.1.59). Catalysed by 3-hydroxyacyl-[acyl-carrier-protein] dehydratase: fabZ_1, fabZ_2, fabZ_3, fabZ_4.
(20) trans-Dodec-2-enoyl-[acp] <=> Dodecanoyl-[acyl-carrier protein]. Dodecanoyl-[acyl-carrier protein] + NAD+ <=> trans-Dodec-2-enoyl-[acp] + NADH + H+ (R04724, EC 1.3.1.9). Catalysed by enoyl-[acyl-carrier protein] reductase I: fabI_1, fabI_2. Alternatively: Dodecanoyl-[acyl-carrier protein] + NADP+ <=> trans-Dodec-2-enoyl-[acp] + NADPH + H+ (R04725, EC 1.3.1.10, 1.3.1.104). Catalysed by enoyl-[acyl-carrier protein] reductase I: fabI_1, fabI_2; enoyl-[acyl-carrier protein] reductase III: fabL_1.
(21) Dodecanoyl-[acyl-carrier protein] + Malonyl-[acyl-carrier protein] <=> 3-Oxotetradecanoyl-[acp]. Dodecanoyl-[acyl-carrier protein] + Malonyl-[acyl-carrier protein] <=> 3-Oxotetradecanoyl-[acp] + CO2 + Acyl-carrier protein (R04726, EC 2.3.1.179). Catalysed by 3-oxoacyl-[acyl-carrier-protein] synthase II: fabF_1, fabF_2, fabF_3, fabF_4, fabF_5.
(22) 3-Oxotetradecanoyl-[acp] <=> (3R)-3-Hydroxytetradecanoyl-[acyl-carrier protein]. (3R)-3-Hydroxytetradecanoyl-[acyl-carrier protein] + NADP+ <=> 3-Oxotetradecanoyl-[acp] + NADPH + H+ (R04566, EC 1.1.1.100). Catalysed by 3-oxoacyl-[acyl-carrier protein] reductase: fabG_2, fabG_5, ycdF, fabG_7, gdh.
(23) (3R)-3-Hydroxytetradecanoyl-[acyl-carrier protein] <=> trans-Tetradec-2-enoyl-[acp]. (3R)-3-Hydroxytetradecanoyl-[acyl-carrier protein] <=> trans-Tetradec-2-enoyl-[acp] + H2O (R04568, EC 4.2.1.59). Catalysed by 3-hydroxyacyl-[acyl-carrier-protein] dehydratase: fabZ_1, fabZ_2, fabZ_3, fabZ_4.
(24) trans-Tetradec-2-enoyl-[acp] <=> Tetradecanoyl-[acp]. Tetradecanoyl-[acp] + NAD+ <=> trans-Tetradec-2-enoyl-[acp] + NADH + H+ (R04966, EC 1.3.1.9). Catalysed by enoyl-[acyl-carrier protein] reductase I: fabI_1, fabI_2. Alternatively: Tetradecanoyl-[acp] + NADP+ <=> trans-Tetradec-2-enoyl-[acp] + NADPH + H+ (R04967, EC 1.3.1.10, 1.3.1.104). Catalysed by enoyl-[acyl-carrier protein] reductase I: fabI_1, fabI_2; enoyl-[acyl-carrier protein] reductase III: fabL_1.
(25) Tetradecanoyl-[acp] + Malonyl-[acyl-carrier protein] <=> 3-Oxohexadecanoyl-[acp]. Tetradecanoyl-[acp] + Malonyl-[acyl-carrier protein] <=> 3-Oxohexadecanoyl-[acp] + CO2 + Acyl-carrier protein (R04968, EC 2.3.1.179). Catalysed by 3-oxoacyl-[acyl-carrier-protein] synthase II: fabF_1, fabF_2, fabF_3, fabF_4, fabF_5.
(26) 3-Oxohexadecanoyl-[acp] <=> (3R)-3-Hydroxypalmitoyl-[acyl-carrier protein]. (3R)-3-Hydroxypalmitoyl-[acyl-carrier protein] + NADP+ <=> 3-Oxohexadecanoyl-[acp] + NADPH + H+ (R04543, EC 1.1.1.100). Catalysed by 3-oxoacyl-[acyl-carrier protein] reductase: fabG_2, fabG_5, ycdF, fabG_7, gdh.
(27) (3R)-3-Hydroxypalmitoyl-[acyl-carrier protein] <=> trans-Hexadec-2-enoyl-[acp]. (3R)-3-Hydroxypalmitoyl-[acyl-carrier protein] <=> trans-Hexadec-2-enoyl-[acp] + H2O (R04544, EC 4.2.1.59). Catalysed by 3-hydroxyacyl-[acyl-carrier-protein] dehydratase: fabZ_1, fabZ_2, fabZ_3, fabZ_4.
(28) trans-Hexadec-2-enoyl-[acp] <=> Hexadecanoyl-[acp]. Hexadecanoyl-[acp] + NAD+ <=> trans-Hexadec-2-enoyl-[acp] + NADH + H+ (R04969, EC 1.3.1.9). Catalysed by enoyl-[acyl-carrier protein] reductase I: fabI_1, fabI_2. Alternatively: Hexadecanoyl-[acp] + NADP+ <=> trans-Hexadec-2-enoyl-[acp] + NADPH + H+ (R04970, EC 1.3.1.10, 1.3.1.104). Catalysed by enoyl-[acyl-carrier protein] reductase I: fabI_1, fabI_2; enoyl-[acyl-carrier protein] reductase III: fabL_1.

[Citrate cycle (TCA cycle, Krebs cycle) (module M00009, complete in this genome)]
(1) Acetyl-CoA + Oxaloacetate <=> Citrate. Citrate + CoA <=> Acetyl-CoA + H2O + Oxaloacetate (R00351, EC 2.3.3.1, 2.3.3.5). Catalysed by citrate synthase: gltA2 (Pr1d_52220); 2-methylcitrate synthase: gltA (Pr1d_13670).
(2) Citrate <=> Isocitrate. Citrate <=> cis-Aconitate + H2O (R01325, EC 4.2.1.3). Catalysed by aconitate hydratase A / 2-methylisocitrate dehydratase: acn (Pr1d_01150). Then: Isocitrate <=> cis-Aconitate + H2O (R01900, EC 4.2.1.3). Catalysed by aconitate hydratase A / 2-methylisocitrate dehydratase: acn. Alternatively: Citrate <=> Isocitrate (R01324, EC 4.2.1.3). Catalysed by aconitate hydratase A / 2-methylisocitrate dehydratase: acn.
(3) Isocitrate <=> 2-Oxoglutarate. Isocitrate + NADP+ <=> Oxalosuccinate + NADPH + H+ (R01899, EC 1.1.1.42). Catalysed by isocitrate dehydrogenase: icd_2 (Pr1d_24580). Then: Oxalosuccinate <=> 2-Oxoglutarate + CO2 (R00268, EC 1.1.1.42). Catalysed by isocitrate dehydrogenase: icd_2. Alternatively: Isocitrate + NADP+ <=> 2-Oxoglutarate + CO2 + NADPH + H+ (R00267, EC 1.1.1.42). Catalysed by isocitrate dehydrogenase: icd_2. Alternatively: Isocitrate + NAD+ <=> 2-Oxoglutarate + CO2 + NADH + H+ (R00709, EC 1.1.1.41). Catalysed by isocitrate dehydrogenase (NAD+): icd_1 (Pr1d_00250).
(4) 2-Oxoglutarate + Enzyme N6-(lipoyl)lysine => [Dihydrolipoyllysine-residue succinyltransferase] S-succinyldihydrolipoyllysine. Reaction R00621 then R03316 or R01700. No gene is listed for this step.
(5) [Dihydrolipoyllysine-residue succinyltransferase] S-succinyldihydrolipoyllysine => Succinyl-CoA + Enzyme N6-(dihydrolipoyl)lysine. Reaction R02570. No gene is listed for this step.
(6) Enzyme N6-(dihydrolipoyl)lysine <=> Enzyme N6-(lipoyl)lysine. Enzyme N6-(dihydrolipoyl)lysine + NAD+ <=> Enzyme N6-(lipoyl)lysine + NADH + H+ (R07618, EC 1.8.1.4). Catalysed by dihydrolipoyl dehydrogenase: lpdA (Pr1d_51490).
Alternative to steps 4-5: 2-Oxoglutarate <=> Succinyl-CoA. 2 Reduced ferredoxin + Succinyl-CoA + CO2 + 2 H+ <=> 2 Oxidized ferredoxin + 2-Oxoglutarate + CoA (R01197, EC 1.2.7.11, 1.2.7.3). Catalysed by 2-oxoglutarate/2-oxoacid ferredoxin oxidoreductase subunit alpha: korA (Pr1d_53080); 2-oxoglutarate/2-oxoacid ferredoxin oxidoreductase subunit beta: korB (Pr1d_53090).
(7) Succinyl-CoA <=> Succinate. ATP + Succinate + CoA <=> ADP + Orthophosphate + Succinyl-CoA (R00405, EC 6.2.1.5). Catalysed by succinyl-CoA synthetase alpha subunit: sucD (Pr1d_27760); succinyl-CoA synthetase beta subunit: sucC (Pr1d_27750).
(8) Succinate <=> Fumarate. Quinone + Succinate <=> Hydroquinone + Fumarate (R02164, EC 1.3.5.1). Catalysed by succinate dehydrogenase flavoprotein subunit: frdA (Pr1d_07430); succinate dehydrogenase iron-sulfur subunit: frdB (Pr1d_07420); succinate dehydrogenase cytochrome b subunit: sdhC (Pr1d_07440).
(9) Fumarate <=> (S)-Malate. (S)-Malate <=> Fumarate + H2O (R01082, EC 4.2.1.2). Catalysed by fumarate hydratase, class II: fumC (Pr1d_05090).
(10) (S)-Malate <=> Oxaloacetate. (S)-Malate + NAD+ <=> Oxaloacetate + NADH + H+ (R00342, EC 1.1.1.37). Catalysed by malate dehydrogenase: mdh (Pr1d_03260).

[Pentose phosphate pathway (Pentose phosphate cycle) (module M00004, complete in this genome)]
(1) beta-D-Glucose 6-phosphate <=> D-Glucono-1,5-lactone 6-phosphate. beta-D-Glucose 6-phosphate + NADP+ <=> D-Glucono-1,5-lactone 6-phosphate + NADPH + H+ (R02736, EC 1.1.1.363, 1.1.1.49). Catalysed by glucose-6-phosphate 1-dehydrogenase: zwf (Pr1d_39160). Alternatively: beta-D-Glucose 6-phosphate + NAD+ <=> D-Glucono-1,5-lactone 6-phosphate + NADH + H+ (R10907, EC 1.1.1.363). Catalysed by glucose-6-phosphate 1-dehydrogenase: zwf.
(2) D-Glucono-1,5-lactone 6-phosphate <=> 6-Phospho-D-gluconate. D-Glucono-1,5-lactone 6-phosphate + H2O <=> 6-Phospho-D-gluconate (R02035, EC 3.1.1.31). Catalysed by 6-phosphogluconolactonase: pgl_3 (Pr1d_39050).
(3) 6-Phospho-D-gluconate <=> D-Ribulose 5-phosphate. 6-Phospho-D-gluconate + NADP+ <=> D-Ribulose 5-phosphate + CO2 + NADPH + H+ (R01528, EC 1.1.1.44). Catalysed by 6-phosphogluconate dehydrogenase: gndA (Pr1d_39140). Alternatively: 6-Phospho-D-gluconate + NAD+ <=> D-Ribulose 5-phosphate + CO2 + NADH + H+ (R10221, EC 1.1.1.343). Catalysed by 6-phosphogluconate dehydrogenase: gndA.
(4) D-Ribulose 5-phosphate <=> D-Xylulose 5-phosphate (R01529, EC 5.1.3.1). Catalysed by ribulose-phosphate 3-epimerase: rpe (Pr1d_05130).
(5) From the product of step 3: D-Ribulose 5-phosphate <=> D-Ribose 5-phosphate. D-Ribose 5-phosphate <=> D-Ribulose 5-phosphate (R01056, EC 5.3.1.6). Catalysed by ribose 5-phosphate isomerase B: rpiB (Pr1d_21810).
(6) D-Ribose 5-phosphate + D-Xylulose 5-phosphate <=> Sedoheptulose 7-phosphate + D-Glyceraldehyde 3-phosphate. Sedoheptulose 7-phosphate + D-Glyceraldehyde 3-phosphate <=> D-Ribose 5-phosphate + D-Xylulose 5-phosphate (R01641, EC 2.2.1.1). Catalysed by transketolase: tkt (Pr1d_29010), dxs_2 (Pr1d_30690), tktB (Pr1d_30700).
(7) Sedoheptulose 7-phosphate + D-Glyceraldehyde 3-phosphate <=> D-Erythrose 4-phosphate + D-Fructose 6-phosphate (R08575, EC 2.2.1.2). Catalysed by transaldolase: tal (Pr1d_13200).
(8) D-Erythrose 4-phosphate + D-Xylulose 5-phosphate <=> D-Fructose 6-phosphate + D-Glyceraldehyde 3-phosphate. D-Fructose 6-phosphate + D-Glyceraldehyde 3-phosphate <=> D-Erythrose 4-phosphate + D-Xylulose 5-phosphate (R01067, EC 2.2.1.1). Catalysed by transketolase: tkt, dxs_2, tktB.
(9) D-Fructose 6-phosphate <=> alpha-D-Glucose 6-phosphate. alpha-D-Glucose 6-phosphate <=> D-Fructose 6-phosphate (R13199, EC 5.3.1.9). Catalysed by glucose-6-phosphate isomerase: pgi (Pr1d_38970).
(10) alpha-D-Glucose 6-phosphate <=> beta-D-Glucose 6-phosphate (R02739, EC 5.3.1.9). Catalysed by glucose-6-phosphate isomerase: pgi.

[Valine/isoleucine biosynthesis, pyruvate => valine / 2-oxobutanoate => isoleucine (module M00019, complete in this genome)]
(1) Pyruvate <=> (S)-2-Acetolactate. (S)-2-Acetolactate + CO2 <=> 2 Pyruvate (R00226, EC 2.2.1.6). Catalysed by acetolactate synthase I/II/III large subunit: alsS (Pr1d_16240), ilvB1 (Pr1d_52270); acetolactate synthase I/III small subunit: ilvH (Pr1d_52380).
(2) (S)-2-Acetolactate <=> 3-Hydroxy-3-methyl-2-oxobutanoic acid (R05071, EC 1.1.1.86). Catalysed by ketol-acid reductoisomerase: ilvC (Pr1d_52370).
(3) 3-Hydroxy-3-methyl-2-oxobutanoic acid => (R)-2,3-Dihydroxy-3-methylbutanoate. (R)-2,3-Dihydroxy-3-methylbutanoate + NADP+ <=> 3-Hydroxy-3-methyl-2-oxobutanoic acid + NADPH + H+ (R04440, EC 1.1.1.86). Catalysed by ketol-acid reductoisomerase: ilvC.
Alternative to steps 2-3: (S)-2-Acetolactate => (R)-2,3-Dihydroxy-3-methylbutanoate. (R)-2,3-Dihydroxy-3-methylbutanoate + NADP+ <=> (S)-2-Acetolactate + NADPH + H+ (R04439, EC 1.1.1.86). Catalysed by ketol-acid reductoisomerase: ilvC.
(4) (R)-2,3-Dihydroxy-3-methylbutanoate <=> 3-Methyl-2-oxobutanoic acid. (R)-2,3-Dihydroxy-3-methylbutanoate <=> 3-Methyl-2-oxobutanoic acid + H2O (R04441, EC 4.2.1.9). Catalysed by dihydroxy-acid dehydratase: ilvD_1 (Pr1d_03940).
(5) 3-Methyl-2-oxobutanoic acid <=> L-Valine. L-Valine + 2-Oxoglutarate <=> 3-Methyl-2-oxobutanoic acid + L-Glutamate (R01214, EC 2.6.1.42). Catalysed by branched-chain amino acid aminotransferase: ilvE_2 (Pr1d_21940).
(6) New starting compound: 2-Oxobutanoate <=> (S)-2-Aceto-2-hydroxybutanoate. Pyruvate + 2-Oxobutanoate <=> (S)-2-Aceto-2-hydroxybutanoate + CO2 (R08648, EC 2.2.1.6). Catalysed by acetolactate synthase I/II/III large subunit: alsS, ilvB1; acetolactate synthase I/III small subunit: ilvH.
(7) (S)-2-Aceto-2-hydroxybutanoate <=> (R)-3-Hydroxy-3-methyl-2-oxopentanoate (R05069, EC 1.1.1.86). Catalysed by ketol-acid reductoisomerase: ilvC.
(8) (R)-3-Hydroxy-3-methyl-2-oxopentanoate => (R)-2,3-Dihydroxy-3-methylpentanoate. (R)-2,3-Dihydroxy-3-methylpentanoate + NADP+ <=> (R)-3-Hydroxy-3-methyl-2-oxopentanoate + NADPH + H+ (R05068, EC 1.1.1.86). Catalysed by ketol-acid reductoisomerase: ilvC.
(9) (R)-2,3-Dihydroxy-3-methylpentanoate <=> (S)-3-Methyl-2-oxopentanoic acid. (R)-2,3-Dihydroxy-3-methylpentanoate <=> (S)-3-Methyl-2-oxopentanoic acid + H2O (R05070, EC 4.2.1.9). Catalysed by dihydroxy-acid dehydratase: ilvD_1.
(10) (S)-3-Methyl-2-oxopentanoic acid <=> L-Isoleucine. L-Isoleucine + 2-Oxoglutarate <=> (S)-3-Methyl-2-oxopentanoic acid + L-Glutamate (R02199, EC 2.6.1.42). Catalysed by branched-chain amino acid aminotransferase: ilvE_2.

[De novo purine biosynthesis, PRPP + glutamine => IMP (module M00048, complete in this genome)]
(1) 5-Phospho-alpha-D-ribose 1-diphosphate + L-Glutamine <=> 5-Phosphoribosylamine. 5-Phosphoribosylamine + Diphosphate + L-Glutamate <=> L-Glutamine + 5-Phospho-alpha-D-ribose 1-diphosphate + H2O (R01072, EC 2.4.2.14). Catalysed by amidophosphoribosyltransferase: purF (Pr1d_02370).
(2) 5-Phosphoribosylamine <=> 5'-Phosphoribosylglycinamide. ATP + 5-Phosphoribosylamine + Glycine <=> ADP + Orthophosphate + 5'-Phosphoribosylglycinamide (R04144, EC 6.3.4.13). Catalysed by phosphoribosylamine---glycine ligase: purD (Pr1d_43290).
(3) 5'-Phosphoribosylglycinamide <=> 5'-Phosphoribosyl-N-formylglycinamide. 10-Formyltetrahydrofolate + 5'-Phosphoribosylglycinamide <=> Tetrahydrofolate + 5'-Phosphoribosyl-N-formylglycinamide (R04325, EC 2.1.2.2). Catalysed by phosphoribosylglycinamide formyltransferase 1: purN (Pr1d_25760).
(4) 5'-Phosphoribosyl-N-formylglycinamide <=> 2-(Formamido)-N1-(5'-phosphoribosyl)acetamidine. ATP + 5'-Phosphoribosyl-N-formylglycinamide + L-Glutamine + H2O <=> ADP + Orthophosphate + 2-(Formamido)-N1-(5'-phosphoribosyl)acetamidine + L-Glutamate (R04463, EC 6.3.5.3). Catalysed by phosphoribosylformylglycinamidine synthase subunit PurQ / glutaminase: purQ (Pr1d_21560); phosphoribosylformylglycinamidine synthase subunit PurSL: purL (Pr1d_21570).
(5) 2-(Formamido)-N1-(5'-phosphoribosyl)acetamidine <=> Aminoimidazole ribotide. ATP + 2-(Formamido)-N1-(5'-phosphoribosyl)acetamidine <=> ADP + Orthophosphate + Aminoimidazole ribotide (R04208, EC 6.3.3.1). Catalysed by phosphoribosylformylglycinamidine cyclo-ligase: purM (Pr1d_22820).
(6) Aminoimidazole ribotide <=> 5-Carboxyamino-1-(5-phospho-D-ribosyl)imidazole. ATP + Aminoimidazole ribotide + HCO3- <=> ADP + Orthophosphate + 5-Carboxyamino-1-(5-phospho-D-ribosyl)imidazole (R07404, EC 6.3.4.18). Catalysed by 5-(carboxyamino)imidazole ribonucleotide synthase: purK (Pr1d_07460).
(7) 5-Carboxyamino-1-(5-phospho-D-ribosyl)imidazole <=> 1-(5-Phospho-D-ribosyl)-5-amino-4-imidazolecarboxylate (R07405, EC 5.4.99.18). Catalysed by 5-(carboxyamino)imidazole ribonucleotide mutase: purE_2 (Pr1d_07470).
(8) 1-(5-Phospho-D-ribosyl)-5-amino-4-imidazolecarboxylate <=> 1-(5'-Phosphoribosyl)-5-amino-4-(N-succinocarboxamide)-imidazole. ATP + 1-(5-Phospho-D-ribosyl)-5-amino-4-imidazolecarboxylate + L-Aspartate <=> ADP + Orthophosphate + 1-(5'-Phosphoribosyl)-5-amino-4-(N-succinocarboxamide)-imidazole (R04591, EC 6.3.2.6). Catalysed by phosphoribosylaminoimidazole-succinocarboxamide synthase: purC (Pr1d_03450).
(9) 1-(5'-Phosphoribosyl)-5-amino-4-(N-succinocarboxamide)-imidazole <=> 1-(5'-Phosphoribosyl)-5-amino-4-imidazolecarboxamide. 1-(5'-Phosphoribosyl)-5-amino-4-(N-succinocarboxamide)-imidazole <=> Fumarate + 1-(5'-Phosphoribosyl)-5-amino-4-imidazolecarboxamide (R04559, EC 4.3.2.2). Catalysed by adenylosuccinate lyase: purB (Pr1d_02650).
(10) 1-(5'-Phosphoribosyl)-5-amino-4-imidazolecarboxamide <=> 1-(5'-Phosphoribosyl)-5-formamido-4-imidazolecarboxamide. 10-Formyltetrahydrofolate + 1-(5'-Phosphoribosyl)-5-amino-4-imidazolecarboxamide <=> Tetrahydrofolate + 1-(5'-Phosphoribosyl)-5-formamido-4-imidazolecarboxamide (R04560, EC 2.1.2.3). Catalysed by phosphoribosylaminoimidazolecarboxamide formyltransferase / IMP cyclohydrolase: purH (Pr1d_09510).
(11) 1-(5'-Phosphoribosyl)-5-formamido-4-imidazolecarboxamide <=> IMP. IMP + H2O <=> 1-(5'-Phosphoribosyl)-5-formamido-4-imidazolecarboxamide (R01127, EC 3.5.4.10). Catalysed by phosphoribosylaminoimidazolecarboxamide formyltransferase / IMP cyclohydrolase: purH.

[Histidine biosynthesis, PRPP => histidine (module M00026, complete in this genome)]
(1) 5-Phospho-alpha-D-ribose 1-diphosphate <=> 1-(5-Phospho-D-ribosyl)-ATP. 1-(5-Phospho-D-ribosyl)-ATP + Diphosphate <=> ATP + 5-Phospho-alpha-D-ribose 1-diphosphate (R01071, EC 2.4.2.17). Catalysed by ATP phosphoribosyltransferase: hisG (Pr1d_16560).
(2) 1-(5-Phospho-D-ribosyl)-ATP <=> Phosphoribosyl-AMP. 1-(5-Phospho-D-ribosyl)-ATP + H2O <=> Phosphoribosyl-AMP + Diphosphate (R04035, EC 3.6.1.31). Catalysed by phosphoribosyl-ATP pyrophosphohydrolase: hisE (Pr1d_16550).
(3) Phosphoribosyl-AMP <=> 5-(5-Phospho-D-ribosylaminoformimino)-1-(5-phosphoribosyl)-imidazole-4-carboxamide. Phosphoribosyl-AMP + H2O <=> 5-(5-Phospho-D-ribosylaminoformimino)-1-(5-phosphoribosyl)-imidazole-4-carboxamide (R04037, EC 3.5.4.19). Catalysed by phosphoribosyl-AMP cyclohydrolase: Pr1d_14060.
(4) 5-(5-Phospho-D-ribosylaminoformimino)-1-(5-phosphoribosyl)-imidazole-4-carboxamide <=> N-(5'-Phospho-D-1'-ribulosylformimino)-5-amino-1-(5''-phospho-D-ribosyl)-4-imidazolecarboxamide (R04640, EC 5.3.1.16). Catalysed by phosphoribosylformimino-5-aminoimidazole carboxamide ribotide isomerase: hisA (Pr1d_40710).
(5) N-(5'-Phospho-D-1'-ribulosylformimino)-5-amino-1-(5''-phospho-D-ribosyl)-4-imidazolecarboxamide <=> D-erythro-1-(Imidazol-4-yl)glycerol 3-phosphate. N-(5'-Phospho-D-1'-ribulosylformimino)-5-amino-1-(5''-phospho-D-ribosyl)-4-imidazolecarboxamide + L-Glutamine <=> D-erythro-1-(Imidazol-4-yl)glycerol 3-phosphate + 1-(5'-Phosphoribosyl)-5-amino-4-imidazolecarboxamide + L-Glutamate (R04558, EC 4.3.2.10). Catalysed by imidazole glycerol-phosphate synthase subunit HisF: hisF (Pr1d_38150); imidazole glycerol-phosphate synthase subunit HisH: hisH1 (Pr1d_40720).
(6) D-erythro-1-(Imidazol-4-yl)glycerol 3-phosphate <=> 3-(Imidazol-4-yl)-2-oxopropyl phosphate. D-erythro-1-(Imidazol-4-yl)glycerol 3-phosphate <=> 3-(Imidazol-4-yl)-2-oxopropyl phosphate + H2O (R03457, EC 4.2.1.19). Catalysed by imidazoleglycerol-phosphate dehydratase: hisB (Pr1d_39230).
(7) 3-(Imidazol-4-yl)-2-oxopropyl phosphate <=> L-Histidinol phosphate. L-Histidinol phosphate + 2-Oxoglutarate <=> 3-(Imidazol-4-yl)-2-oxopropyl phosphate + L-Glutamate (R03243, EC 2.6.1.9). Catalysed by histidinol-phosphate aminotransferase: hisC (Pr1d_04320).
(8) L-Histidinol phosphate <=> L-Histidinol. L-Histidinol phosphate + H2O <=> L-Histidinol + Orthophosphate (R03013, EC 3.1.3.15). Catalysed by histidinol-phosphatase: hisN (Pr1d_29720).
(9) L-Histidinol <=> L-Histidinal. L-Histidinol + NAD+ <=> L-Histidinal + NADH + H+ (R03012, EC 1.1.1.23). Catalysed by histidinol dehydrogenase: hisD (Pr1d_04310).
(10) L-Histidinal <=> L-Histidine. L-Histidinal + H2O + NAD+ <=> L-Histidine + NADH + H+ (R01163, EC 1.1.1.23). Catalysed by histidinol dehydrogenase: hisD.

[Glycolysis (Embden-Meyerhof pathway), glucose => pyruvate (module M00001, complete in this genome)]
(1) alpha-D-Glucose <=> alpha-D-Glucose 6-phosphate. ATP + alpha-D-Glucose <=> ADP + alpha-D-Glucose 6-phosphate (R01786, EC 2.7.1.2). Catalysed by glucokinase: nagK (Pr1d_22110).
(2) alpha-D-Glucose 6-phosphate <=> D-Fructose 6-phosphate. Reaction R13199 (pgi), as in step 9 of module M00004.
(3) D-Fructose 6-phosphate <=> D-Fructose 1,6-bisphosphate. ATP + D-Fructose 6-phosphate <=> ADP + D-Fructose 1,6-bisphosphate (R00756, EC 2.7.1.11). Catalysed by 6-phosphofructokinase 1: pfp_2 (Pr1d_52460); ATP-dependent phosphofructokinase / diphosphate-dependent phosphofructokinase: pfkA1 (Pr1d_15060), pfp_1 (Pr1d_39120), pfkA (Pr1d_39250).
(4) D-Fructose 1,6-bisphosphate <=> Glycerone phosphate + D-Glyceraldehyde 3-phosphate (R01068, EC 4.1.2.13). Catalysed by fructose-bisphosphate aldolase, class II: fda (Pr1d_09660); fructose-bisphosphate aldolase, class I: lsrF_1 (Pr1d_07030), fbaB (Pr1d_10550).
(5) Glycerone phosphate <=> D-Glyceraldehyde 3-phosphate. D-Glyceraldehyde 3-phosphate <=> Glycerone phosphate (R01015, EC 5.3.1.1). Catalysed by triosephosphate isomerase (TIM): Pr1d_20860.
(6) D-Glyceraldehyde 3-phosphate <=> 3-Phospho-D-glyceroyl phosphate. D-Glyceraldehyde 3-phosphate + Orthophosphate + NAD+ <=> 3-Phospho-D-glyceroyl phosphate + NADH + H+ (R01061, EC 1.2.1.12). Catalysed by glyceraldehyde 3-phosphate dehydrogenase (phosphorylating): gapA (Pr1d_22300).
(7) 3-Phospho-D-glyceroyl phosphate <=> 3-Phospho-D-glycerate. ATP + 3-Phospho-D-glycerate <=> ADP + 3-Phospho-D-glyceroyl phosphate (R01512, EC 2.7.2.3). Catalysed by phosphoglycerate kinase: pgk_tpi (Pr1d_13470).
(8) 3-Phospho-D-glycerate <=> 2-Phospho-D-glycerate. 2-Phospho-D-glycerate <=> 3-Phospho-D-glycerate (R01518, EC 5.4.2.12). Catalysed by 2,3-bisphosphoglycerate-independent phosphoglycerate mutase: Pr1d_03430, Pr1d_15890.
(9) 2-Phospho-D-glycerate <=> Phosphoenolpyruvate. 2-Phospho-D-glycerate <=> Phosphoenolpyruvate + H2O (R00658, EC 4.2.1.11). Catalysed by enolase 1/2/3: eno (Pr1d_02480).
(10) Phosphoenolpyruvate <=> Pyruvate. ATP + Pyruvate <=> ADP + Phosphoenolpyruvate (R00200, EC 2.7.1.40). Catalysed by pyruvate kinase: pyk_1 (Pr1d_01400), pyk_2 (Pr1d_40370).

[Gluconeogenesis, oxaloacetate => fructose-6P (module M00003, complete in this genome)]
(1) Oxaloacetate <=> Phosphoenolpyruvate. GTP + Oxaloacetate <=> GDP + Phosphoenolpyruvate + CO2 (R00431, EC 4.1.1.32). Catalysed by phosphoenolpyruvate carboxykinase (GTP): pckG_1 (Pr1d_10670), pckG_2 (Pr1d_12240). Alternatively: ITP + Oxaloacetate <=> IDP + Phosphoenolpyruvate + CO2 (R00726, EC 4.1.1.32). Catalysed by phosphoenolpyruvate carboxykinase (GTP): pckG_1, pckG_2.
(2) Phosphoenolpyruvate <=> 2-Phospho-D-glycerate. Reaction R00658 (eno), as in step 9 of module M00001.
(3) 2-Phospho-D-glycerate <=> 3-Phospho-D-glycerate. Reaction R01518 (Pr1d_03430, Pr1d_15890), as in step 8 of module M00001.
(4) 3-Phospho-D-glycerate <=> 3-Phospho-D-glyceroyl phosphate. Reaction R01512 (pgk_tpi), as in step 7 of module M00001.
(5) 3-Phospho-D-glyceroyl phosphate <=> D-Glyceraldehyde 3-phosphate. Reaction R01061 (gapA), as in step 6 of module M00001.
(6) D-Glyceraldehyde 3-phosphate <=> Glycerone phosphate. Reaction R01015 (Pr1d_20860), as in step 5 of module M00001.
(7) Glycerone phosphate + D-Glyceraldehyde 3-phosphate <=> D-Fructose 1,6-bisphosphate. Reaction R01068 (fda, lsrF_1, fbaB), as in step 4 of module M00001.
(8) D-Fructose 1,6-bisphosphate <=> D-Fructose 6-phosphate. D-Fructose 1,6-bisphosphate + H2O <=> D-Fructose 6-phosphate + Orthophosphate (R00762, EC 3.1.3.11). Catalysed by fructose-1,6-bisphosphatase II: glpX_1 (Pr1d_07100), glpX_2 (Pr1d_10810).

[Heme biosynthesis, bacteria, glutamyl-tRNA => coproporphyrin III => heme (module M00926, complete in this genome)]
(1) L-Glutamyl-tRNA(Glu) <=> (S)-4-Amino-5-oxopentanoate. L-Glutamyl-tRNA(Glu) + NADPH + H+ <=> (S)-4-Amino-5-oxopentanoate + tRNA(Glu) + NADP+ (R04109, EC 1.2.1.70). Catalysed by glutamyl-tRNA reductase: hemA (Pr1d_53910).
(2) (S)-4-Amino-5-oxopentanoate <=> 5-Aminolevulinate. 5-Aminolevulinate <=> (S)-4-Amino-5-oxopentanoate (R02272, EC 5.4.3.8). Catalysed by glutamate-1-semialdehyde 2,1-aminomutase: kat (Pr1d_06720), hemL (Pr1d_26180).
(3) 5-Aminolevulinate <=> Porphobilinogen. 2 5-Aminolevulinate <=> Porphobilinogen + 2 H2O (R00036, EC 4.2.1.24). Catalysed by porphobilinogen synthase: hemB (Pr1d_26030).
(4) Porphobilinogen <=> Hydroxymethylbilane. 4 Porphobilinogen + H2O <=> Hydroxymethylbilane + 4 Ammonia (R00084, EC 2.5.1.61). Catalysed by hydroxymethylbilane synthase: hemC (Pr1d_14640).
(5) Hydroxymethylbilane <=> Uroporphyrinogen III. Hydroxymethylbilane <=> Uroporphyrinogen III + H2O (R03165, EC 4.2.1.75). Catalysed by uroporphyrinogen III methyltransferase / synthase: nasF (Pr1d_00450).
(6) Uroporphyrinogen III <=> Coproporphyrinogen III. Uroporphyrinogen III <=> Coproporphyrinogen III + 4 CO2 (R03197, EC 4.1.1.37). Catalysed by uroporphyrinogen decarboxylase: hemE (Pr1d_05720).
